Nucleotide Metabolism in Bacillus infantis NRRL B 14911
Subsystem of EMBL GEMs Bacillus infantis NRRL B 14911, a genome-scale metabolic model of Bacillus infantis NRRL B 14911. It holds 4 reactions and 4 genes.
The model file names no subsystems; reactions are grouped by the subsystem or pathway that their identifiers have in BiGG, VMH, KEGG or MetaCyc, so a group may be only a fragment of its pathway.

1. Adenylate kinase (Inorganic triphosphate) (ADK2), EC 2.7.4.3
   AMP + Inorganic triphosphate <-> ADP + Diphosphate  (cytosol)
   Genes: WP_009791308.1

2. CMP deaminase (CMPDAi), EC 3.5.4.12
   CMP + H+ + H2O -> Ammonium + UMP  (cytosol)
   Genes: ACZZZ1_RS18315

3. CTP synthase  NH3 (CTPS1), EC 6.3.4.2
   ATP + Ammonium + UTP -> ADP + CTP + 2 H+ + Phosphate  (cytosol)
   Genes: WP_009792592.1

4. 5-Methylcytosine aminohydrolase (MCSNAH), EC 3.5.4.1
   H+ + H2O + 5-Methylcytosine <-> Ammonium + Thymine  (cytosol)
   Genes: WP_009796283.1

Genes: WP_009791308.1, ACZZZ1_RS18315, WP_009792592.1, WP_009796283.1